One subsystem of Gut microbiome atlas model msp_0950c, a genome-scale metabolic model of Sanguibacteroides justesenii == Gabonibacter massiliensis (metagenomic species pangenome msp_0950c): 3 reactions.
The model file names no subsystems; reactions are grouped by the subsystem or pathway that their identifiers have in BiGG, VMH, KEGG or MetaCyc, so a group may be only a fragment of its pathway.

reaction | equation | compartment | EC | gene rule | PMID
(3S)-3,6-Diaminohexanoate 5,6-aminomutase | L-beta-Lysine <=> (3S,5S)-3,5-Diaminocaproate | cytosol | 5.4.3.3 | - | -
5,10-Methylenetetrahydrofolate:glycine hydroxymethyltransferase | Glycine + 4-Trimethylammoniobutanal <=> 3-Hydroxy-N6,N6,N6-trimethyl-L-lysine | cytosol | 2.1.2.1, 4.1.2.- | - | -
L-erythro-3,5-diaminohexanoate:NAD+ oxidoreductase (deaminating) | NADH + NH3 + H+ + (S)-5-Amino-3-oxohexanoate => H2O + NAD + (3S,5S)-3,5-Diaminocaproate | cytosol | 1.4.1.11 | - | -

Subsystem: Lysine degradation